AGORA 1.03 Bifidobacterium adolescentis ATCC 15703: Vitamin B6 metabolism
Organism: Bifidobacterium adolescentis ATCC 15703
7 reactions and 6 genes.

reaction | equation | compartment | EC | gene rule | PMID
E4PD: Erythrose 4-phosphate dehydrogenase | D-Erythrose 4-phosphate + H2O + NAD+ <=> 4-Phospho-D-erythronate + 2 H+ + NADH | cytosol | 1.2.1.72 | 367928.17.peg.1165 | -
PLPS: Pyridoxine biosynthesis glutamine amidotransferase | Glyceraldehyde 3-phosphate + L-glutamine + D-ribulose 5-phosphate(2-) => L-glutamate(1-) + 3 H2O + H+ + phosphate + Pyridoxal 5-phosphate | cytosol | - | 367928.17.peg.1512 or 367928.17.peg.1511 | -
OHPBAT: O-Phospho-4-hydroxy-L-threonine:2-oxoglutarate aminotransferase | L-glutamate(1-) + 2-Oxo-3-hydroxy-4-phosphobutanoate <=> 2-Oxoglutarate + O-Phospho-4-hydroxy-L-threonine | cytosol | 2.6.1.52 | 367928.17.peg.411 | -
4HTHRS: 4-Hydroxy-L-threonine synthase | H2O + O-Phospho-4-hydroxy-L-threonine => 4-Hydroxy-L-threonine + phosphate | cytosol | 4.2.3, 4.2.3.1 | 367928.17.peg.977 | -
PYDAMK: Pyridoxamine Kinase | ATP + Pyridoxamine => ADP + H+ + Pyridoxamine 5-phosphate | cytosol | 2.7.1.35 | 367928.17.peg.641 | -
PYDXK: Pyridoxal Kinase | ATP + Pyridoxal => ADP + H+ + Pyridoxal 5-phosphate | cytosol | 2.7.1.35 | 367928.17.peg.641 | -
PYDXNK: Pyridoxine Kinase | ATP + Pyridoxine => ADP + H+ + Pyridoxine 5-phosphate | cytosol | 2.7.1.35 | 367928.17.peg.641 | -

Genes: 367928.17.peg.977, 367928.17.peg.1165, 367928.17.peg.411, 367928.17.peg.1512, 367928.17.peg.1511, 367928.17.peg.641